triacylglycerol degradation in Thalassiosira pseudonana
Subsystem of 16bestgem Thalassiosira pseudonana, a genome-scale metabolic model of Thalassiosira pseudonana. It holds 3 reactions and 30 genes.

reaction | equation | compartment | EC | gene rule | PMID
TRIACYLGLYCEROL-LIPASE-RXN: GA 56 | a triacyl-sn-glycerol + H2O → a 1,2-diacyl-sn-glycerol + a fatty acid + H+ | cytosol | - | (THAPSDRAFT_2521) or (THAPSDRAFT_1972 and THAPSDRAFT_11853 and THAPSDRAFT_24492 and THAPSDRAFT_11878) or (THAPSDRAFT_41637) or (THAPSDRAFT_3655 and THAPSDRAFT_261941) or (THAPSDRAFT_33973) or (THAPSDRAFT_3655 and THAPSDRAFT_24492 and THAPSDRAFT_11878 and THAPSDRAFT_11853 and THAPSDRAFT_1972 and THAPSDRAFT_261941) or (THAPSDRAFT_2145 and THAPSDRAFT_24145) or (THAPSDRAFT_8551) or (THAPS_264523) or (THAPSDRAFT_9458) or (THAPSDRAFT_6068) or (THAPSDRAFT_5574) | -
RXN-1602 | a 1,2-diacyl-sn-glycerol + H2O → a 2-acylglycerol + a fatty acid + H+ | cytosol | - | (THAPSDRAFT_1972 and THAPSDRAFT_11853 and THAPSDRAFT_24492 and THAPSDRAFT_11878) or (THAPSDRAFT_3655 and THAPSDRAFT_261941) or (THAPSDRAFT_3655 and THAPSDRAFT_24492 and THAPSDRAFT_11878 and THAPSDRAFT_11853 and THAPSDRAFT_1972 and THAPSDRAFT_261941) or (THAPSDRAFT_261941) or (THAPS_264523) or (THAPSDRAFT_262431) | -
RXN-7952: RXN-12437 | a 2-acylglycerol + H2O → glycerol + a fatty acid + H+ | cytosol | - | (THAPSDRAFT_3655 and THAPSDRAFT_261941) or (THAPSDRAFT_24004) or (THAPSDRAFT_1972 and THAPSDRAFT_11853 and THAPSDRAFT_24492 and THAPSDRAFT_11878) or (THAPS_269961) or (THAPSDRAFT_38512) or (THAPSDRAFT_263538) or (THAPSDRAFT_8472) or (THAPSDRAFT_25270) or (THAPSDRAFT_3655 and THAPSDRAFT_24492 and THAPSDRAFT_11878 and THAPSDRAFT_11853 and THAPSDRAFT_1972 and THAPSDRAFT_261941) or (THAPSDRAFT_28410 and THAPSDRAFT_34042) or (THAPSDRAFT_10314) or (THAPS_264523) or (THAPSDRAFT_268124) or (THAPSDRAFT_2523 and THAPSDRAFT_5513) or (THAPSDRAFT_23984) or (THAPSDRAFT_262431) | -

Genes: THAPSDRAFT_1972, THAPSDRAFT_11853, THAPSDRAFT_24492, THAPSDRAFT_11878, THAPSDRAFT_3655, THAPSDRAFT_261941, THAPS_264523, THAPSDRAFT_262431, THAPSDRAFT_24004, THAPS_269961, THAPSDRAFT_38512, THAPSDRAFT_263538, THAPSDRAFT_8472, THAPSDRAFT_25270, THAPSDRAFT_28410, THAPSDRAFT_34042, THAPSDRAFT_10314, THAPSDRAFT_268124, THAPSDRAFT_2523, THAPSDRAFT_5513, THAPSDRAFT_23984, THAPSDRAFT_2521, THAPSDRAFT_41637, THAPSDRAFT_33973, THAPSDRAFT_2145, THAPSDRAFT_24145, THAPSDRAFT_8551, THAPSDRAFT_9458, THAPSDRAFT_6068, THAPSDRAFT_5574